Pathway: Peptidoglycan biosynthesis - Streptomyces sp. ICC1
KEGG pathway stii00550
Organism: Streptomyces sp. ICC1 (Prokaryotes > Bacteria > Actinomycetota > Streptomyces)
Derived from the reference map by orthology, which does not show that the pathway is active here.
Only part of this genome's gene assignments is listed here.
Class: Metabolism > Glycan biosynthesis and metabolism

## Reactions
* UDP-N-acetylmuramoyl-L-alanyl-gamma-D-glutamyl-L-lysine + D-Alanyl-D-alanine => UDPMurNAc(oyl-L-Ala-D-gamma-Glu-L-Lys-D-Ala-D-Ala). ATP + UDP-N-acetylmuramoyl-L-alanyl-gamma-D-glutamyl-L-lysine + D-Alanyl-D-alanine <=> ADP + Orthophosphate + UDPMurNAc(oyl-L-Ala-D-gamma-Glu-L-Lys-D-Ala-D-Ala) (R04573, EC 6.3.2.10). Catalysed by UDP-N-acetylmuramoyl-tripeptide--D-alanyl-D-alanine ligase: DRB96_23840.
* MurAc(oyl-L-Ala-D-gamma-Glu-L-Lys-D-Ala-D-Ala)-diphospho-undecaprenol => Undecaprenyl-diphospho-N-acetylmuramoyl-(N-acetylglucosamine)-L-alanyl-gamma-D-glutamyl-L-lysyl-D-alanyl-D-alanine. MurAc(oyl-L-Ala-D-gamma-Glu-L-Lys-D-Ala-D-Ala)-diphospho-undecaprenol + UDP-N-acetyl-alpha-D-glucosamine <=> Undecaprenyl-diphospho-N-acetylmuramoyl-(N-acetylglucosamine)-L-alanyl-gamma-D-glutamyl-L-lysyl-D-alanyl-D-alanine + UDP (R05662, EC 2.4.1.227). Catalysed by UDP-N-acetylglucosamine--N-acetylmuramyl-(pentapeptide) pyrophosphoryl-undecaprenol N-acetylglucosamine transferase: murG (DRB96_23820), DRB96_34660.
* UDP-N-acetylmuramoyl-L-alanyl-gamma-D-glutamyl-meso-2,6-diaminopimelate + D-Alanyl-D-alanine => UDP-N-acetylmuramoyl-L-alanyl-D-glutamyl-6-carboxy-L-lysyl-D-alanyl-D-alanine. ATP + UDP-N-acetylmuramoyl-L-alanyl-gamma-D-glutamyl-meso-2,6-diaminopimelate + D-Alanyl-D-alanine <=> ADP + Orthophosphate + UDP-N-acetylmuramoyl-L-alanyl-D-glutamyl-6-carboxy-L-lysyl-D-alanyl-D-alanine (R04617, EC 6.3.2.10). Catalysed by UDP-N-acetylmuramoyl-tripeptide--D-alanyl-D-alanine ligase: DRB96_23840.
* Undecaprenyl-diphospho-N-acetylmuramoyl-L-alanyl-D-glutamyl-meso-2,6-diaminopimeloyl-D-alanyl-D-alanine => Undecaprenyl-diphospho-N-acetylmuramoyl-(N-acetylglucosamine)-L-alanyl-D-glutamyl-meso-2,6-diaminopimeloyl-D-alanyl-D-alanine. Undecaprenyl-diphospho-N-acetylmuramoyl-L-alanyl-D-glutamyl-meso-2,6-diaminopimeloyl-D-alanyl-D-alanine + UDP-N-acetyl-alpha-D-glucosamine <=> Undecaprenyl-diphospho-N-acetylmuramoyl-(N-acetylglucosamine)-L-alanyl-D-glutamyl-meso-2,6-diaminopimeloyl-D-alanyl-D-alanine + UDP (R05032, EC 2.4.1.227). Catalysed by UDP-N-acetylglucosamine--N-acetylmuramyl-(pentapeptide) pyrophosphoryl-undecaprenol N-acetylglucosamine transferase: murG, DRB96_34660.
* trans,trans-Farnesyl diphosphate => di-trans,poly-cis-Undecaprenyl diphosphate. trans,trans-Farnesyl diphosphate + 8 Isopentenyl diphosphate <=> di-trans,poly-cis-Undecaprenyl diphosphate + 8 Diphosphate (R06447, EC 2.5.1.31). Catalysed by undecaprenyl diphosphate synthase: uppS (DRB96_01600).

## Other genes on the map
* mrdA (DRB96_02550): penicillin-binding protein 2 [K05515; EC 3.4.16.4]
* mrdA (DRB96_24720): penicillin-binding protein 2 [K05515; EC 3.4.16.4]
